AGORA2 Helicobacter pylori R055a: Ubiquinone and other terpenoid-quinone biosynthesis
Organism: Helicobacter pylori R055a
19 reactions and 8 genes.
Reactions are grouped by the subsystem they have in other AGORA2 strains.

- 2-Demethylmenaquinone 8 + S-Adenosyl-L-methionine <-> S-Adenosyl-L-homocysteine + H+ + Menaquinone 8 in the cytoplasm. S-adenosylmethione:2-demthylmenaquinone methyltransferase (menaquinone 8), encoded by 1145117.3.59.peg.
- chorismate -> 3-[(1-Carboxyvinyl)oxy]benzoate + H2O in the cytoplasm. Chorismate dehydratase, encoded by 1145117.3.1004.peg.
- 3-[(1-Carboxyvinyl)oxy]benzoate + S-Adenosyl-L-methionine + H2O -> 6-Amino-6-deoxyfutalosine + Bicarbonate + L-methionine in the cytoplasm. Aminodeoxyfutalosine synthase, encoded by 1145117.3.575.peg.
- 6-Amino-6-deoxyfutalosine + H2O -> Futalosinate + Ammonium in the cytoplasm. Aminodeoxyfutalosine deaminase, encoded by 1145117.3.260.peg.
- Futalosinate + H2O -> Dehypoxanthine futalosinate + Hypoxanthine in the cytoplasm. Futalosine hydrolase, encoded by 1145117.3.260.peg.
- S-Adenosyl-L-methionine + Dehypoxanthine futalosinate -> Cyclic dehypoxanthine futalosine + 5-Deoxyadenosine + H+ + L-methionine in the cytoplasm. Dehypoxanthine futalosine:S-adenosyl-L-methionine oxidoreductase (cyclizing), encoded by 1145117.3.573.peg.
- Cyclic dehypoxanthine futalosine -> 1,4-dihydroxy-6-naphthoate + D-Glyceraldehyde in the cytoplasm. 1,4-dihydroxy-6-naphthoate synthase (predicted reaction), encoded by 1145117.3.328.peg.
- 1,4-dihydroxy-6-naphthoate + H+ + all-trans-Octaprenyl diphosphate -> 2-Demethylmenaquinol 8 + CO2 + Diphosphate in the cytoplasm. 1,4-dihydroxy-6-naphthoate octaprenyltransferase (predicted reaction), encoded by 1145117.3.597.peg or 1145117.3.1562.peg.
- 2-Demethylmenaquinol 8 + S-Adenosyl-L-methionine -> S-Adenosyl-L-homocysteine + H+ + Menaquinol 8 in the cytoplasm. S-adenosylmethione:2-demthylmenaquinole methyltransferase (menaquinone 8) (EC 2.1.1.163), no gene assigned.
- 6-Amino-6-deoxyfutalosine + H2O -> Adenine + Dehypoxanthine futalosinate + H+ in the cytoplasm. Aminodeoxyfutalosine nucleosidase, encoded by 1145117.3.260.peg.
- chorismate -> 4-hydroxybenzoate + Pyruvate in the cytoplasm. Chorismate pyruvate lyase (EC 4.1.3.40), no gene assigned.
- 4-hydroxybenzoate + all-trans-Octaprenyl diphosphate -> 3-Octaprenyl-4-hydroxybenzoate + Diphosphate in the cytoplasm. Hydroxybenzoate octaprenyltransferase (EC 2.5.1.39), no gene assigned.
- 3-Octaprenyl-4-hydroxybenzoate + H+ -> 2-Octaprenylphenol + CO2 in the cytoplasm. Octaprenyl-hydroxybenzoate decarboxylase (EC 4.1.1.-), no gene assigned.
- 2-Octaprenylphenol + 2 ATP + 3 H2O + NAD+ -> 2-Octaprenyl-6-hydroxyphenol + 2 ADP + 3 H+ + NADH + 2 phosphate in the cytoplasm. 2-Octaprenylphenol hydroxylase (anaerobic), no gene assigned.
- 2-Octaprenyl-6-hydroxyphenol + S-Adenosyl-L-methionine -> 2-Octaprenyl-6-methoxyphenol + S-Adenosyl-L-homocysteine + H+ in the cytoplasm. 2-octaprenyl-6-hydroxyphenol methylase (EC 2.1.1.222, 2.1.1.64), no gene assigned.
- 2-Octaprenyl-6-methoxyphenol + 2 ATP + 3 H2O + NAD+ -> 2-Octaprenyl-6-methoxy-1,4-benzoquinol + 2 ADP + 3 H+ + NADH + 2 phosphate in the cytoplasm. 2-octaprenyl-6-methoxyphenol hydroxylase (anaerobic) (EC 1.14.13.-), no gene assigned.
- 2-Octaprenyl-6-methoxy-1,4-benzoquinol + S-Adenosyl-L-methionine -> 2-Octaprenyl-3-methyl-6-methoxy- 1,4-benzoquinol + S-Adenosyl-L-homocysteine + H+ in the cytoplasm. 2-Octaprenyl-6-methoxy-benzoquinol methylase (EC 2.1.1.201), no gene assigned.
- 2-Octaprenyl-3-methyl-6-methoxy- 1,4-benzoquinol + 2 ATP + 3 H2O + NAD+ -> 2-Octaprenyl-3-methyl-5-hydroxy-6-methoxy-1,4-benzoquinol + 2 ADP + 3 H+ + NADH + 2 phosphate in the cytoplasm. 2-Octaprenyl-3-methyl-6-methoxy-1,4-benzoquinol hydroxylase (anaerobic) (EC 1.14.13.-), no gene assigned.
- 2-Octaprenyl-3-methyl-5-hydroxy-6-methoxy-1,4-benzoquinol + S-Adenosyl-L-methionine -> S-Adenosyl-L-homocysteine + H+ + Ubiquinol-8 in the cytoplasm. 3-Dimethylubiquinonol 3-methyltransferase (EC 2.1.1.64), no gene assigned.

Genes: 1145117.3.260.peg, 1145117.3.575.peg, 1145117.3.59.peg, 1145117.3.1004.peg, 1145117.3.597.peg, 1145117.3.1562.peg, 1145117.3.328.peg, 1145117.3.573.peg